One subsystem of Nostoc-punctiforme (paromita98/RECONSTRUCTION-OF-GENOME-SCALE-METABOLIC-MODEL), a genome-scale metabolic model of Nostoc punctiforme: 4 reactions.

1. ATP:cob(I)yrinic acid-a,c-diamide Cobeta-adenosyltransferase, EC 2.5.1.17
   ATP + Cob(I)yrinate diamide ⇌ Triphosphate + Adenosyl cobyrinate diamide  (cytosol)

2. ATP:cobinamide Cobeta-adenosyltransferase, EC 2.5.1.17
   ATP + Cobinamide ⇌ Triphosphate + Adenosyl cobinamide  (cytosol)

3. ATP:cob(I)alamin Co-beta-adenosyltransferase, EC 2.5.1.17
   ATP + Cbl ⇌ Triphosphate + Calomide  (cytosol)

4. cob(I)alamin adenosyltransferase, EC 2.5.1.17
   H2O + ATP + Cbl → PPi + Phosphate + H+ + Calomide  (cytosol)

Subsystem: adenosylcobalamin salvage from cobalamin